Degradation of flavonoids - Bifidobacterium animalis subsp. lactis BB-12
KEGG pathway bbb00946
Organism: Bifidobacterium animalis subsp. lactis BB-12 (Prokaryotes > Bacteria > Actinomycetota > Bifidobacterium)
The steps and any description are KEGG's general ones. This genome's genes are matched to them by orthology.
Class: Metabolism > Biosynthesis of other secondary metabolites

[Reactions]
Daidzin => Daidzein. Daidzin + H2O <=> Daidzein + beta-D-Glucose (R13051, EC 3.2.1.21). Catalysed by beta-glucosidase: BIF_01607, BIF_01664; beta-glucosidase: BIF_02125.
Genistin => Genistein. Genistin + H2O <=> Genistein + beta-D-Glucose (R13052, EC 3.2.1.21). Catalysed by beta-glucosidase: BIF_01607, BIF_01664; beta-glucosidase: BIF_02125.
Isoquercitrin => Quercetin. Isoquercitrin + H2O <=> Quercetin + beta-D-Glucose (R13065, EC 3.2.1.21). Catalysed by beta-glucosidase: BIF_01607, BIF_01664; beta-glucosidase: BIF_02125.
Naringenin 7-O-beta-D-glucoside => Naringenin. Naringenin 7-O-beta-D-glucoside + H2O <=> Naringenin + beta-D-Glucose (R13081, EC 3.2.1.21). Catalysed by beta-glucosidase: BIF_01607, BIF_01664; beta-glucosidase: BIF_02125.
